De Novo Triacylglycerol Biosynthesis TG(10:0/16:0/i-16:0) (SMP0104938, PW105979)

Organism: Rattus norvegicus
Category: Metabolic

Reactions
1. NADH + Dihydroxyacetone phosphate + Hydrogen Ion => NAD + Glycerol 3-phosphate; catalyst: Glycerol-3-phosphate dehydrogenase [NAD(+)], cytoplasmic (Gpd1l)
2. Decanoyl-CoA + Glycerol 3-phosphate => Coenzyme A + LPA(10:0/0:0); catalyst: Glycerol-3-phosphate acyltransferase 2, mitochondrial (Gpat2)
3. Transport: LPA(10:0/0:0) [Mitochondrial Outer Membrane] => LPA(10:0/0:0) [Endoplasmic Reticulum Membrane]
4. Palmityl-CoA + LPA(10:0/0:0) => Coenzyme A + PA(10:0/16:0); catalyst: 1-acylglycerol-3-phosphate O-acyltransferase 1
5. Water + PA(10:0/16:0) => DG(10:0/16:0/0:0) + Phosphate; catalyst: Lipin 2
6. DG(10:0/16:0/0:0) + Isohexadecanoyl-CoA => Coenzyme A + TG(10:0/16:0/i-16:0); catalyst: Diacylglycerol O-acyltransferase (Dgat1)

Linked pathways
Glycolysis via Dihydroxyacetone phosphate

Proteins
Glycerol-3-phosphate dehydrogenase [NAD(+)] (Gpd1l, D3ZAP9); Glycerol-3-phosphate acyltransferase 2, mitochondrial (Gpat2, D3ZI76); 1-acylglycerol-3-phosphate O-acyltransferase 1; Lipin 2; Diacylglycerol O-acyltransferase 1 (Dgat1, Q9ERM3)

Metabolites
Coenzyme A; DG(10:0/16:0/0:0); Decanoyl-CoA; Dihydroxyacetone phosphate; Glycerol 3-phosphate; Hydrogen Ion; Isohexadecanoyl-CoA; LPA(10:0/0:0); NAD; NADH; PA(10:0/16:0); Palmityl-CoA; Phosphate; TG(10:0/16:0/i-16:0); Water

Description
A triglyceride (TG, triacylglycerol, TAG, or triacylglyceride) is an ester derived from glycerol and three fatty acids. Triglycerides are the main constituents of body fat in humans and other animals, as well as vegetable fat. They are also present in the blood to enable the bidirectional transference of adipose fat and blood glucose from the liver, and are a major component of human skin oils (Wikipedia). De novo biosynthesis of triglycerides is also known as the phosphatidic acid pathway, and it is mainly associated with the liver and adipose tissue. All membrane-localized enzymes are coloured dark green in the image. First, dihydroxyacetone phosphate (or glycerone phosphate) from glycolysis is used by the cytosolic enzyme glycerol-3-phosphate dehydrogenase [NAD(+)] to synthesize sn-glycerol 3-phosphate. Second, the mitochondrial outer membrane enzyme glycerol-3-phosphate acyltransferase esterifies an acyl-group to the sn-1 position of sn-glycerol 3-phosphate to form 1-acyl-sn-glycerol 3-phosphate (lysophosphatidic acid or LPA). The next three steps are localized to the endoplasmic reticulum membrane. The enzyme 1-acyl-sn-glycerol-3-phosphate acyltransferase converts LPA into phosphatidic acid (1,2-diacyl-sn-glycerol 3-phosphate) by esterifying an acyl-group to the sn-2 position of the glycerol backbone. Next, magnesium-dependent phosphatidate phosphatase catalyzes the conversion of phosphatidic acid into diacylglycerol. Last, the enzyme diacylglycerol O-acyltransferase synthesizes triacylglycerol from diacylglycerol and a fatty acyl-CoA.